# Phosphatidylethanolamine Biosynthesis PE(22:6(4Z,7Z,10Z,13E,15E,19Z)-OH(17)/16:0) (SMP0127592, PW129211)

Organism: Homo sapiens
Category: Metabolic

## Description
Phosphatidylethanolamines (PE) are a class of phospholipids that incorporate a phosphoric acid headgroup into a diacylglycerol backbone. They are the second most abundant phospholipid in eukaryotic cell membranes, and contrary to phosphatidylcholine, it is concentrated with phosphatidylserine in the cell membrane's inner leaflet. In Homo sapiens, there exist two phosphatidylethanolamine biosynthesis pathways. In the visualization, all enzymes that are dark green in colour are membrane-localized. The first pathway synthesizes phosphatidylethanolamine from ethanolamine via the Kennedy pathway. First, the cytosol-localized enzyme choline/ethanolamine kinase catalyzes the conversion of choline into phosphocholine. Second, choline-phosphate cytidylyltransferase, localized to the endoplasmic reticulum membrane, catalyzes the conversion of phosphocholine to CDP-choline. Last, choline/ethanolaminephosphotransferase catalyzes phosphatidylcholine biosynthesis from CDP-choline. It requires either magnesium or manganese ions as cofactors. Phosphatidylethanolamine is also synthesized from phosphatidylserine at the mitochondrial inner membrane by phosphatidylserine decarboxylase. Phosphatidylserine, itself, is synthesized using a base-exchange reaction with phosphatidylcholine. This reaction is catalyzed by phosphatidylserine synthase which is located in the endoplasmic reticulum membrane.

## Reactions among these elements
1. Ethanolamine + Adenosine triphosphate => O-Phosphoethanolamine + Adenosine diphosphate + Hydrogen Ion; catalysed by Choline/ethanolamine kinase (CHKA)
2. Cytidine triphosphate + O-Phosphoethanolamine => Pyrophosphate + CDP-ethanolamine; catalysed by Ethanolamine-phosphate cytidylyltransferase (PCYT2)

## Proteins
Choline/ethanolamine kinase (CHKB, Q9Y259); Ethanolamine-phosphate cytidylyltransferase (PCYT2, Q99447); PhosphatidylSerine SYnthase; Choline/EthanolaminePhosphoTransferase

## Genes in the diagram
CHKA, PTDSS1, PISD, CEPT1

## Metabolites
Adenosine diphosphate; Adenosine triphosphate; Carbon dioxide; CDP-ethanolamine; Choline; Cytidine monophosphate; Cytidine triphosphate; Ethanolamine; Hydrogen Ion; L-Serine; O-Phosphoethanolamine; Phosphatidylcholine; Pyrophosphate

## References
PMID 22791820, PMID 10893425, PMID 19915674, PMID 1618328, PMID 16554811, PMID 15489334, PMID 9083101, PMID 14702039